A KEGG organism pathway
Organism: Sinorhizobium sp. RAC02 (Prokaryotes > Bacteria > Alphaproteobacteria > Sinorhizobium)
Derived from the reference map by orthology, which does not show that the pathway is active here.

Reactions
L-Selenocysteine => L-Alanine + Hydrogen selenide. L-Selenocysteine + Reduced acceptor <=> Hydrogen selenide + L-Alanine + Acceptor (R03599, EC 4.4.1.16). Catalysed by cysteine desulfurase / selenocysteine lyase: sufS (BSY16_1325).
Selenate => Adenylyl selenate. ATP + Selenate <=> Diphosphate + Adenylyl selenate (R04929, EC 2.7.7.4). Catalysed by sulfate adenylyltransferase subunit 1: cysN (BSY16_1998); sulfate adenylyltransferase subunit 2: cysD (BSY16_1997).
L-Selenocystathionine => Selenohomocysteine. L-Selenocystathionine + H2O <=> Selenohomocysteine + Ammonia + Pyruvate (R04941, EC 4.4.1.13). Catalysed by cysteine-S-conjugate beta-lyase: metC (BSY16_5977), metC (BSY16_1174).
Selenohomocysteine => L-Selenomethionine. Selenohomocysteine + 5-Methyltetrahydropteroyltri-L-glutamate <=> L-Selenomethionine + Tetrahydropteroyltri-L-glutamate (R09365, EC 2.1.1.13, 2.1.1.14). Catalysed by 5-methyltetrahydrofolate--homocysteine methyltransferase: BSY16_776, metH (BSY16_3279), BSY16_755; 5-methyltetrahydropteroyltriglutamate--homocysteine methyltransferase: metE (BSY16_4316), BSY16_4525.
L-Selenomethionine => Methaneselenol. L-Selenomethionine + H2O <=> Methaneselenol + Ammonia + 2-Oxobutanoate (R04770, EC 4.4.1.11). Catalysed by methionine-gamma-lyase: BSY16_4318.
L-Selenomethionine => Selenomethionyl-tRNA(Met). ATP + L-Selenomethionine + tRNA(Met) <=> AMP + Diphosphate + Selenomethionyl-tRNA(Met) (R04773, EC 6.1.1.10). Catalysed by methionyl-tRNA synthetase: metG (BSY16_1235), metG (BSY16_6289).
Selenite => Hydrogen selenide. Hydrogen selenide + 3 NADP+ + 3 H2O <=> Selenite + 3 NADPH + 5 H+ (R03596, EC 1.8.1.9). Catalysed by thioredoxin reductase (NADPH): trxB (BSY16_398), BSY16_913.
Methylselenic acid => Methaneselenol. 2 NADPH + 2 H+ + Methylselenic acid <=> 2 NADP+ + 2 H2O + Methaneselenol (R09372, EC 1.8.1.9). Catalysed by thioredoxin reductase (NADPH): trxB, BSY16_913.

This pathway is Selenocompound metabolism - Sinorhizobium sp. RAC02.
KEGG pathway six00450
Class: Metabolism > Metabolism of other amino acids
